One subsystem of AGORA2 Escherichia albertii TW07627, a genome-scale metabolic model of Escherichia albertii TW07627, version 2.01: 14 reactions and 14 genes.

reaction | equation | compartment | EC | gene rule | PMID
4-amino-5-hydroxymethyl-2-methylpyrimidine synthetase | 5-amino-1-(5-phospho-D-ribosyl)imidazole + H2O → 4-Amino-5-hydroxymethyl-2-methylpyrimidine + glycolaldehyde + 0.5 O2 + phosphate | cytosol | - | g.1841.peg.4569 | -
hydroxymethylpyrimidine kinase (ATP) | 4-Amino-5-hydroxymethyl-2-methylpyrimidine + ATP → 4-Amino-2-methyl-5-phosphomethylpyrimidine + ADP + H+ | cytosol | 2.7.1.49 | 502347.3.peg.1766 | -
phosphomethylpyrimidine kinase | 4-Amino-2-methyl-5-phosphomethylpyrimidine + ATP → 2-Methyl-4-amino-5-hydroxymethylpyrimidine diphosphate + ADP | cytosol | 2.7.4.7 | 502347.3.1766_18.peg | -
thiamine-phosphate diphosphorylase | 2-Methyl-4-amino-5-hydroxymethylpyrimidine diphosphate + 4-Methyl-5-(2-phosphoethyl)-thiazole + H+ → Diphosphate + Thiamin monophosphate | cytosol | 2.5.1.3 | 502347.3.peg.4622 | -
thiamine-phosphate kinase | ATP + Thiamin monophosphate → ADP + Thiamine diphosphate | cytosol | 2.7.4.16 | g.1841.peg.2343 | -
Thiamine-phosphate diphosphorylase | 2-Methyl-4-amino-5-hydroxymethylpyrimidine diphosphate + 4-Methyl-5-[2-(phosphonooxy)ethyl]-1,3-thiazole-2-carboxylate + 2 H+ ⇌ CO2 + Diphosphate + Thiamin monophosphate | cytosol | - | 502347.3.4622_5.peg | -
4-amino-2-methyl-5-phosphomethylpyrimidine synthetase | 5-amino-1-(5-phospho-D-ribosyl)imidazole + H2O + NAD+ → 4-Amino-2-methyl-5-phosphomethylpyrimidine + 2 Formate + 3 H+ + NADH | cytosol | - | 502347.3.peg.4623 | -
4-amino-2-methyl-5-phosphomethylpyrimidine synthetase | 5-amino-1-(5-phospho-D-ribosyl)imidazole + S-Adenosyl-L-methionine → 4-Amino-2-methyl-5-phosphomethylpyrimidine + carbon monoxide + 5-Deoxyadenosine + Formate + 2 H+ + L-methionine | cytosol | - | 502347.3.4623_16.peg | -
tRNA uracil 4-sulfurtransferase | Adenylyl-[ThiS protein] + S-sulfanylcysteine-[IscS protein] + NADPH ⇌ AMP + HS-[IscS protein] + NADP+ + Thiocarboxy-[ThiS protein] | cytosol | - | 502347.3.2924_21.peg | -
Thiazole synthase | 1-deoxy-D-xylulose 5-phosphate + Iminoglycine + Thiocarboxy-[ThiS protein] ⇌ 2-[(2R,5Z)-2-Carboxy-4-methylthiazol-5(2H)-ylidene]ethyl phosphate + 2 H2O + H+ + [ThiS protein] | cytosol | - | 502347.3.4619.peg | -
thiazole phosphate synthesis | ATP + L-cysteine + 1-deoxy-D-xylulose 5-phosphate + L-tyrosine → 4-Hydroxy-benzyl alcohol + 4-Methyl-5-(2-phosphoethyl)-thiazole + L-alanine + AMP + CO2 + H2O + H+ + Diphosphate | cytosol | - | 502347.3.peg.4619 | -
thiamine kinase | ATP + Thiamin → ADP + H+ + Thiamin monophosphate | cytosol | 2.7.1.89 | g.1841.peg.1359 | -
thiaminase | H2O + Thiamin → 4-Amino-5-hydroxymethyl-2-methylpyrimidine + 4-Methyl-5-(2-hydroxyethyl)-thiazole + H+ | cytosol | 3.5.99.2 | g.1841.peg.1743 | -
hydroxyethylthiazole kinase | 4-Methyl-5-(2-hydroxyethyl)-thiazole + ATP → 4-Methyl-5-(2-phosphoethyl)-thiazole + ADP + H+ | cytosol | 2.7.1.50 | g.1841.peg.820 | -

Subsystem: Thiamine metabolism